Inositol phosphate metabolism in an organism or community that the file does not name
Subsystem of SRR9222310.asm1 (Gibbons-Lab/2021_microbiome_course_data), a genome-scale metabolic model of an organism or community that the file does not name. It holds 3 reactions and 2 genes.
The model file names no subsystems; reactions are grouped by the subsystem or pathway that their identifiers have in BiGG, VMH, KEGG or MetaCyc, so a group may be only a fragment of its pathway.

1. Myo Inositol 1 phosphate synthase (MI1PS), EC 5.5.1.4
   D-Glucose 6-phosphate -> 1D-myo-Inositol 1-phosphate  (cytosol)
   Genes: k141_71_81
   MetaNetX MNXR101571

2. 1D-myo-inositol-3-phosphate lyase (isomerizing) (MI3PS), EC 5.5.1.4
   D-Glucose 6-phosphate <-> 1D-myo-Inositol 3-phosphate  (cytosol)
   Rhea 10716, 10717; KEGG R07324; MetaNetX MNXR101575

3. 1D-myo-Inositol 3-phosphate phosphohydrolase (MI3PP), EC 3.1.3.25
   H2O + 1D-myo-Inositol 3-phosphate -> Myo-Inositol + Phosphate  (cytosol)
   Genes: k141_71_14
   Rhea 30739, 30740; KEGG R01187; MetaNetX MNXR101574

Genes: k141_71_81, k141_71_14